Organism: Rattus norvegicus
Category: Metabolite Pathway / Metabolic

Description:
A triglyceride (TG, triacylglycerol, TAG, or triacylglyceride) is an ester derived from glycerol and three fatty acids. Triglycerides are the main constituents of body fat in humans and other animals, as well as vegetable fat. They are also present in the blood to enable the bidirectional transference of adipose fat and blood glucose from the liver, and are a major component of human skin oils (Wikipedia). De novo biosynthesis of triglycerides is also known as the phosphatidic acid pathway, and it is mainly associated with the liver and adipose tissue. All membrane-localized enzymes are coloured dark green in the image. First, dihydroxyacetone phosphate (or glycerone phosphate) from glycolysis is used by the cytosolic enzyme glycerol-3-phosphate dehydrogenase [NAD(+)] to synthesize sn-glycerol 3-phosphate. Second, the mitochondrial outer membrane enzyme glycerol-3-phosphate acyltransferase esterifies an acyl-group to the sn-1 position of sn-glycerol 3-phosphate to form 1-acyl-sn-glycerol 3-phosphate (lysophosphatidic acid or LPA). The next three steps are localized to the endoplasmic reticulum membrane. The enzyme 1-acyl-sn-glycerol-3-phosphate acyltransferase converts LPA into phosphatidic acid (1,2-diacyl-sn-glycerol 3-phosphate) by esterifying an acyl-group to the sn-2 position of the glycerol backbone. Next, magnesium-dependent phosphatidate phosphatase catalyzes the conversion of phosphatidic acid into diacylglycerol. Last, the enzyme diacylglycerol O-acyltransferase synthesizes triacylglycerol from diacylglycerol and a fatty acyl-CoA.

Reactions and transport:
1. NADH + Dihydroxyacetone phosphate + Hydrogen Ion => NAD + Glycerol 3-phosphate; catalysed by Glycerol-3-phosphate dehydrogenase [NAD(+)], cytoplasmic (Gpd1l)
2. Eicosatetraenoyl-CoA + Glycerol 3-phosphate => Coenzyme A + LPA(20:4(8Z,11Z,14Z,17Z)/0:0); catalysed by Glycerol-3-phosphate acyltransferase 2, mitochondrial (Gpat2)
3. Transport: LPA(20:4(8Z,11Z,14Z,17Z)/0:0) [Mitochondrial Outer Membrane] => LPA(20:4(8Z,11Z,14Z,17Z)/0:0) [Endoplasmic Reticulum Membrane]
4. LPA(20:4(8Z,11Z,14Z,17Z)/0:0) + Docosadienoyl-CoA => Coenzyme A + PA(20:4(8Z,11Z,14Z,17Z)/22:2(13Z,16Z)); catalysed by 1-acylglycerol-3-phosphate O-acyltransferase 1
5. Water + PA(20:4(8Z,11Z,14Z,17Z)/22:2(13Z,16Z)) => Phosphate + DG(20:4(8Z,11Z,14Z,17Z)/22:2(13Z,16Z)/0:0); catalysed by Lipin 2
6. Docosadienoyl-CoA + DG(20:4(8Z,11Z,14Z,17Z)/22:2(13Z,16Z)/0:0) => Coenzyme A + TG(20:4(8Z,11Z,14Z,17Z)/22:2(13Z,16Z)/22:2(13Z,16Z)); catalysed by Diacylglycerol O-acyltransferase (Dgat1)

Linked pathways:
Glycolysis via Dihydroxyacetone phosphate

Proteins:
Glycerol-3-phosphate dehydrogenase [NAD(+)] (Gpd1l, D3ZAP9); Glycerol-3-phosphate acyltransferase 2, mitochondrial (Gpat2, D3ZI76); 1-acylglycerol-3-phosphate O-acyltransferase 1; Lipin 2; Diacylglycerol O-acyltransferase 1 (Dgat1, Q9ERM3)

Metabolites:
Coenzyme A; DG(20:4(8Z,11Z,14Z,17Z)/22:2(13Z,16Z)/0:0); Dihydroxyacetone phosphate; Docosadienoyl-CoA; Eicosatetraenoyl-CoA; Glycerol 3-phosphate; Hydrogen Ion; LPA(20:4(8Z,11Z,14Z,17Z)/0:0); NAD; NADH; PA(20:4(8Z,11Z,14Z,17Z)/22:2(13Z,16Z)); Phosphate; TG(20:4(8Z,11Z,14Z,17Z)/22:2(13Z,16Z)/22:2(13Z,16Z)); Water

References:
PMID 15057822, PMID 22673903

Pathway: De Novo Triacylglycerol Biosynthesis TG(20:4(8Z,11Z,14Z,17Z)/22:2(13Z,16Z)/22:2(13Z,16Z)) (SMP0092177, PW093198)